Cecum.out.p_ctg.gfa.seq.fa.len.circular.fa.045 (ParkinsonLab/ChickenGIT_modeling): L-lactaldehyde degradation (anaerobic)
Organism: an organism or community that the file does not name
4 reactions and 2 genes.

- NAD + 1,2-Ethanediol <=> H+ + NADH + Glycolaldehyde in the cytosol. 1,2-Ethanediol:NAD+ oxidoreductase (EC 1.1.1.77), encoded by Cecum_out_p_ctg_gfa_seq_fa_len_circular__1161995_1160847 or Cecum_out_p_ctg_gfa_seq_fa_len_circular__1209073_1206518.
- NAD + 1,2-Propanediol <=> H+ + NADH + L-Lactaldehyde in the cytosol. Propane-1,2-diol:NAD+ oxidoreductase (EC 1.1.1.77), encoded by Cecum_out_p_ctg_gfa_seq_fa_len_circular__1161995_1160847 or Cecum_out_p_ctg_gfa_seq_fa_len_circular__1209073_1206518.
- NAD + (2S)-propane-1,2-diol <=> H+ + NADH + L-Lactaldehyde in the cytosol. (S)-Propane-1,2-diol:NAD+ oxidoreductase (EC 1.1.1.77), encoded by Cecum_out_p_ctg_gfa_seq_fa_len_circular__1161995_1160847 or Cecum_out_p_ctg_gfa_seq_fa_len_circular__1209073_1206518.
- NAD + (R)-1,2-Propanediol <=> H+ + NADH + D-Lactaldehyde in the cytosol. (R)-Propane-1,2-diol:NAD+ oxidoreductase (EC 1.1.1.77), encoded by Cecum_out_p_ctg_gfa_seq_fa_len_circular__1161995_1160847 or Cecum_out_p_ctg_gfa_seq_fa_len_circular__1209073_1206518.

Genes: Cecum_out_p_ctg_gfa_seq_fa_len_circular__1161995_1160847, Cecum_out_p_ctg_gfa_seq_fa_len_circular__1209073_1206518